Pathway: Metabolic pathways - Bifidobacterium longum subsp. longum GT15 (part 4 of 4)
KEGG pathway blz01100
Organism: Bifidobacterium longum subsp. longum GT15 (Prokaryotes > Bacteria > Actinomycetota > Bifidobacterium)
Projected from a reference pathway through KEGG orthologs, so not all of it need apply to this organism.
Only part of this genome's gene assignments is listed here.

Further reactions:
* Sucrose <=> D-Glucose + D-Fructose. Sucrose + H2O <=> D-Fructose + D-Glucose (R00801, EC 3.2.1.10, 3.2.1.20, 3.2.1.26). Catalysed by oligo-1,6-glucosidase: BLGT_00025, BLGT_09090; alpha-glucosidase: BLGT_00845; beta-fructofuranosidase: BLGT_02655, BLGT_07185.
* Sucrose <=> D-Glucose 1-phosphate. Sucrose + Orthophosphate <=> D-Fructose + D-Glucose 1-phosphate (R00803, EC 2.4.1.7). Catalysed by sucrose phosphorylase: BLGT_00815.
* Sucrose <=> D-Fructose. Sucrose + Amylose <=> D-Fructose + Amylose (R01823, EC 2.4.1.4). Catalysed by amylosucrase: BLGT_09285.
* Cellobiose <=> D-Glucose. Cellobiose + H2O <=> 2 D-Glucose (R00306, EC 3.2.1.21). Catalysed by beta-glucosidase: BLGT_07995, BLGT_08015.
* Cellodextrin <=> Cellobiose. Cellodextrin + (n-2) H2O <=> (n-2) D-Glucose + Cellobiose (R02887, EC 3.2.1.21). Catalysed by beta-glucosidase: BLGT_07995, BLGT_08015.
* 1,3-beta-D-Glucan <=> D-Glucose. 1,3-beta-D-Glucan + H2O <=> D-Glucose + 1,3-beta-D-Glucan (R00308, EC 3.2.1.58). Catalysed by glucan 1,3-beta-glucosidase: BLGT_08000.
* beta-D-Glucoside <=> D-Glucose. beta-D-Glucoside + H2O <=> D-Glucose + ROH (R03527, EC 3.2.1.21). Catalysed by beta-glucosidase: BLGT_07995, BLGT_08015.
* D-Glucuronolactone <=> D-Glucarate. D-Glucuronolactone + NAD+ + 2 H2O <=> D-Glucarate + NADH + H+ (R02957, EC 1.2.1.3). Catalysed by aldehyde dehydrogenase (NAD+): BLGT_03340.
* L-Arabinose <=> L-Ribulose (R01761, EC 5.3.1.4). Catalysed by L-arabinose isomerase: BLGT_02315.
* O-Succinyl-L-homoserine <=> 2-Oxobutanoate. O-Succinyl-L-homoserine + H2O <=> 2-Oxobutanoate + Succinate + Ammonia (R00999, EC 2.5.1.48). Catalysed by cystathionine gamma-synthase: BLGT_03095.
* O-Succinyl-L-homoserine <=> L-Homocysteine. O-Succinyl-L-homoserine + Hydrogen sulfide <=> L-Homocysteine + Succinate (R01288, EC 2.5.1.48). Catalysed by cystathionine gamma-synthase: BLGT_03095.
* Indole-3-acetaldehyde <=> Indole-3-acetate. Indole-3-acetaldehyde + NAD+ + H2O <=> Indole-3-acetate + NADH + H+ (R02678, EC 1.2.1.3). Catalysed by aldehyde dehydrogenase (NAD+): BLGT_03340.
* Nicotinate D-ribonucleotide <=> Nicotinate. Nicotinate D-ribonucleotide + Diphosphate + ADP + Orthophosphate <=> Nicotinate + 5-Phospho-alpha-D-ribose 1-diphosphate + ATP + H2O + H+ (R01724, EC 6.3.4.21). Catalysed by nicotinate phosphoribosyltransferase: BLGT_02130.
* Nicotinate <=> Nicotinamide. Nicotinamide + H2O <=> Nicotinate + Ammonia (R01268, EC 3.5.1.19). Catalysed by nicotinamidase/pyrazinamidase: BLGT_04580.
* Nicotinate D-ribonucleotide <=> Deamino-NAD+. Deamino-NAD+ + H2O <=> AMP + Nicotinate D-ribonucleotide (R03004, EC 3.6.1.22). Catalysed by NAD+ diphosphatase: BLGT_02550.
* NAD+ <=> NADP+. ATP + NAD+ <=> ADP + NADP+ (R00104, EC 2.7.1.23). Catalysed by NAD+ kinase: BLGT_03750.
* NAD+ <=> Nicotinamide. NAD+ + Histone N6-acetyl-L-lysine + H2O <=> Nicotinamide + Histone-L-lysine + O-Acetyl-ADP-ribose + H+ (R10633, EC 2.3.1.286). Catalysed by NAD-dependent protein deacetylase/lipoamidase: BLGT_00015.
* NAD+ <=> Nicotinamide. NAD+ + Protein N6-acetyl-L-lysine + H2O <=> Nicotinamide + Protein lysine + O-Acetyl-ADP-ribose + H+ (R10634, EC 2.3.1.286). Catalysed by NAD-dependent protein deacetylase/lipoamidase: BLGT_00015.
* NAD+ <=> NADP+. NADPH + NAD+ + H+ <=> NADP+ + NADH + H+ (R13176, EC 7.1.1.1). Catalysed by proton-translocating NAD(P)+ transhydrogenase subunit alpha: BLGT_04800, BLGT_04805; proton-translocating NAD(P)+ transhydrogenase subunit beta: BLGT_04810.
* dGDP <=> dGTP. dGTP + Pyruvate <=> dGDP + Phosphoenolpyruvate (R01858, EC 2.7.1.40). Catalysed by pyruvate kinase: BLGT_04020.
* dGDP <=> dGMP. ATP + dGMP <=> ADP + dGDP (R02090, EC 2.7.4.8). Catalysed by guanylate kinase: BLGT_07370.
* L-Alanine <=> D-Alanine (R00401, EC 5.1.1.1). Catalysed by alanine racemase: BLGT_03135.
* Indole <=> L-Tryptophan. L-Serine + Indole <=> L-Tryptophan + H2O (R00674, EC 4.2.1.20). Catalysed by tryptophan synthase alpha chain: BLGT_05350; tryptophan synthase beta chain: BLGT_05345.
* Pyridoxamine phosphate <=> Pyridoxamine. ATP + Pyridoxamine <=> ADP + Pyridoxamine phosphate (R02493, EC 2.7.1.35). Catalysed by pyridoxine kinase: BLGT_04360.
* D-Gluconic acid <=> 6-Phospho-D-gluconate. ATP + D-Gluconic acid <=> ADP + 6-Phospho-D-gluconate (R01737, EC 2.7.1.12). Catalysed by gluconokinase: BLGT_00405.
* dTTP <=> dTMP. dTTP + H2O <=> dTMP + Diphosphate (R11323, EC 3.6.1.-). Catalysed by nucleoside triphosphate pyrophosphatase: BLGT_09465.
* Biotin <=> Biotinyl-5'-AMP. ATP + Biotin <=> Diphosphate + Biotinyl-5'-AMP (R01074, EC 6.3.4.15). Catalysed by BirA family transcriptional regulator, biotin operon repressor / biotin---[acetyl-CoA-carboxylase] ligase: BLGT_09320.
* Biotinyl-5'-AMP <=> Holo-[carboxylase]. Biotinyl-5'-AMP + Apo-[carboxylase] <=> AMP + Holo-[carboxylase] (R05145, EC 6.3.4.15). Catalysed by BirA family transcriptional regulator, biotin operon repressor / biotin---[acetyl-CoA-carboxylase] ligase: BLGT_09320.
* HCO3- <=> CO2. HCO3- + H+ <=> CO2 + H2O (R10092, EC 4.2.1.1). Catalysed by carbonic anhydrase: BLGT_00425.
* ADP-glucose <=> alpha-Maltose 1-phosphate. ADP-glucose + D-Glucose 1-phosphate <=> ADP + alpha-Maltose 1-phosphate (R11530, EC 2.4.1.342). Catalysed by alpha-maltose-1-phosphate synthase: BLGT_04945.
* alpha-Maltose 1-phosphate <=> Amylose. alpha-Maltose 1-phosphate + Amylose(n) <=> Orthophosphate + Amylose(n+2) (R09994, EC 2.4.99.16). Catalysed by starch synthase (maltosyl-transferring): BLGT_01530.
* Starch <=> Dextrin. Starch <=> Dextrin + Maltose (R02112, EC 3.2.1.133). Catalysed by cyclomaltodextrinase / maltogenic alpha-amylase / neopullulanase: BLGT_04520.
* Cyclomaltodextrin <=> Maltodextrin. Cyclomaltodextrin + H2O <=> Maltodextrin (R03122, EC 3.2.1.54). Catalysed by cyclomaltodextrinase / maltogenic alpha-amylase / neopullulanase: BLGT_04520.
* Maltodextrin <=> Maltose. Maltodextrin + H2O <=> Maltose (R11262, EC 3.2.1.133). Catalysed by cyclomaltodextrinase / maltogenic alpha-amylase / neopullulanase: BLGT_04520.
* Maltose <=> D-Glucose. Maltose + H2O <=> 2 D-Glucose (R00028, EC 3.2.1.20). Catalysed by alpha-glucosidase: BLGT_00845.
* Maltose <=> D-Glucose. Amylose + n D-Glucose <=> n Maltose (R05196, EC 2.4.1.25). Catalysed by 4-alpha-glucanotransferase: BLGT_00855, BLGT_09050.
* Tetrahydrobiopterin <=> 7,8-Dihydrobiopterin. Tetrahydrobiopterin + NADP+ <=> 7,8-Dihydrobiopterin + NADPH + H+ (R11765, EC 1.5.1.3). Catalysed by dihydrofolate reductase: BLGT_08540.
* Naringenin <=> Naringenin 7-O-beta-D-glucoside. Naringenin 7-O-beta-D-glucoside + H2O <=> Naringenin + beta-D-Glucose (R13081, EC 3.2.1.21). Catalysed by beta-glucosidase: BLGT_07995, BLGT_08015.
* (S)-4-Hydroxymandelonitrile <=> Dhurrin. Dhurrin + H2O <=> (S)-4-Hydroxymandelonitrile + beta-D-Glucose (R10035, EC 3.2.1.21). Catalysed by beta-glucosidase: BLGT_07995, BLGT_08015.
* 5-Oxoproline <=> L-Glutamate. ATP + 5-Oxoproline + 2 H2O <=> ADP + Orthophosphate + L-Glutamate (R00251, EC 3.5.2.9). Catalysed by 5-oxoprolinase (ATP-hydrolysing) subunit A: BLGT_03230.
* Propanoate <=> Propanoyl phosphate. ATP + Propanoate <=> ADP + Propanoyl phosphate (R01353, EC 2.7.2.1). Catalysed by acetate kinase: BLGT_04110.
* myo-Inositol 4-phosphate <=> myo-Inositol. myo-Inositol 4-phosphate + H2O <=> myo-Inositol + Orthophosphate (R01186, EC 3.1.3.25). Catalysed by myo-inositol-1(or 4)-monophosphatase: BLGT_07830.
* 4-Aminobutyraldehyde <=> 4-Aminobutanoate. 4-Aminobutyraldehyde + NADP+ + H2O <=> 4-Aminobutanoate + NADPH + H+ (R01986, EC 1.2.1.3). Catalysed by aldehyde dehydrogenase (NAD+): BLGT_03340.
* 4-Aminobutyraldehyde <=> 4-Aminobutanoate. 4-Aminobutyraldehyde + NAD+ + H2O <=> 4-Aminobutanoate + NADH + H+ (R02549, EC 1.2.1.3). Catalysed by aldehyde dehydrogenase (NAD+): BLGT_03340.
* 3,4-Dihydroxymandelaldehyde <=> 3,4-Dihydroxyphenylethyleneglycol. 3,4-Dihydroxyphenylethyleneglycol + NAD+ <=> 3,4-Dihydroxymandelaldehyde + NADH + H+ (R04880, EC 1.1.1.1). Catalysed by acetaldehyde dehydrogenase / alcohol dehydrogenase: BLGT_08990.
* Creatinine <=> Creatine. Creatinine + H2O <=> Creatine (R01884, EC 3.5.2.10). Catalysed by creatinine amidohydrolase: BLGT_07665.
* Creatinine <=> N-Methylhydantoin. Creatinine + H2O <=> N-Methylhydantoin + Ammonia (R02922, EC 3.5.4.21). Catalysed by cytosine/creatinine deaminase: BLGT_07685.
* D-Galactose <=> D-Tagatose (R13545, EC 5.3.1.4). Catalysed by L-arabinose isomerase: BLGT_02315.
* UDP-L-arabinose <=> UDP-L-arabinofuranose (R09009, EC 5.4.99.9). Catalysed by UDP-galactopyranose mutase: BLGT_09640.
* Arabinan <=> L-Arabinose. Arabinan + H2O <=> Arabinan + L-Arabinose (R01762, EC 3.2.1.55). Catalysed by alpha-L-arabinofuranosidase: BLGT_00775, BLGT_03040, BLGT_08810; arabinoxylan arabinofuranohydrolase: BLGT_09245.
* Lactose <=> alpha-D-Glucose + D-Galactose. Lactose + H2O <=> alpha-D-Glucose + D-Galactose (R01678, EC 3.2.1.23). Catalysed by beta-galactosidase: BLGT_04070.
* Raffinose <=> Sucrose. Raffinose + H2O <=> D-Galactose + Sucrose (R01103, EC 3.2.1.22). Catalysed by alpha-galactosidase: BLGT_00055.
* Raffinose <=> Melibiose. Raffinose + H2O <=> Melibiose + D-Fructose (R02410, EC 3.2.1.26). Catalysed by beta-fructofuranosidase: BLGT_02655, BLGT_07185.
* Melibiose <=> D-Glucose. Melibiose + H2O <=> D-Galactose + D-Glucose (R01101, EC 3.2.1.22). Catalysed by alpha-galactosidase: BLGT_00055.
* Stachyose <=> D-Gal alpha 1->6D-Gal alpha 1->6D-Glucose. Stachyose + H2O <=> D-Gal alpha 1->6D-Gal alpha 1->6D-Glucose + D-Fructose (R03635, EC 3.2.1.26). Catalysed by beta-fructofuranosidase: BLGT_02655, BLGT_07185.
* D-Gal alpha 1->6D-Gal alpha 1->6D-Glucose <=> D-Galactose. D-Gal alpha 1->6D-Gal alpha 1->6D-Glucose + H2O <=> D-Galactose + Melibiose (R05549, EC 3.2.1.22). Catalysed by alpha-galactosidase: BLGT_00055.
* Raffinose <=> Stachyose. Stachyose + H2O <=> Raffinose + D-Galactose (R03634, EC 3.2.1.22). Catalysed by alpha-galactosidase: BLGT_00055.
* sn-Glycerol 3-phosphate <=> Glycerol. sn-Glycerol 3-phosphate + H2O <=> Glycerol + Orthophosphate (R00841, EC 3.1.3.21). Catalysed by glycerol-1-phosphatase: BLGT_03720.
* sn-Glycerol 3-phosphate <=> Glycerone phosphate. sn-Glycerol 3-phosphate + NAD+ <=> Glycerone phosphate + NADH + H+ (R00842, EC 1.1.1.94). Catalysed by glycerol-3-phosphate dehydrogenase (NAD(P)+): BLGT_01780.
* sn-Glycerol 3-phosphate <=> Glycerone phosphate. sn-Glycerol 3-phosphate + NADP+ <=> Glycerone phosphate + NADPH + H+ (R00844, EC 1.1.1.94). Catalysed by glycerol-3-phosphate dehydrogenase (NAD(P)+): BLGT_01780.
* 1,2-Diacyl-sn-glycerol <=> 3-D-Glucosyl-1,2-diacylglycerol. UDP-glucose + 1,2-Diacyl-sn-glycerol <=> UDP + 3-D-Glucosyl-1,2-diacylglycerol (R02689, EC 2.4.1.336). Catalysed by 1,2-diacylglycerol 3-beta-glucosyltransferase: BLGT_08470.
* 1,2-Diacyl-sn-glycerol <=> 1,2-Diacyl-3-alpha-D-glucosyl-sn-glycerol. UDP-glucose + 1,2-Diacyl-sn-glycerol <=> UDP + 1,2-Diacyl-3-alpha-D-glucosyl-sn-glycerol (R10850, EC 2.4.1.337). Catalysed by 1,2-diacylglycerol 3-alpha-glucosyltransferase: BLGT_03450.
* N-Acetyl-D-glucosamine 6-phosphate <=> D-Glucosamine 6-phosphate. N-Acetyl-D-glucosamine 6-phosphate + H2O <=> D-Glucosamine 6-phosphate + Acetate (R02059, EC 3.5.1.25). Catalysed by N-acetylglucosamine-6-phosphate deacetylase: BLGT_06735.
* Ethylene glycol <=> Glycolaldehyde. Ethylene glycol + NAD+ <=> Glycolaldehyde + NADH + H+ (R01781, EC 1.1.1.77). Catalysed by lactaldehyde reductase: BLGT_08485.
* Taurocholate <=> Cholic acid. Taurocholate + H2O <=> Cholic acid + Taurine (R02797, EC 3.5.1.24). Catalysed by choloylglycine hydrolase: BLGT_05070.
* Glycocholate <=> Cholic acid. Glycocholate + H2O <=> Cholic acid + Glycine (R05835, EC 3.5.1.24). Catalysed by choloylglycine hydrolase: BLGT_05070.
* Lactosylceramide <=> Globotriaosylceramide. H2O + Globotriaosylceramide <=> D-Galactose + Lactosylceramide (R05961, EC 3.2.1.22). Catalysed by alpha-galactosidase: BLGT_00055.
* CDP-diacylglycerol <=> Phosphatidylglycerophosphate. CDP-diacylglycerol + sn-Glycerol 3-phosphate <=> CMP + Phosphatidylglycerophosphate (R01801, EC 2.7.8.5). Catalysed by CDP-diacylglycerol---glycerol-3-phosphate 3-phosphatidyltransferase: BLGT_06375.
* CDP-diacylglycerol + Phosphatidylglycerol <=> Cardiolipin. Phosphatidylglycerol + CDP-diacylglycerol <=> Cardiolipin + CMP (R02030, EC 2.7.8.41). Catalysed by cardiolipin synthase (CMP-forming): BLGT_05375.
* D-Glucose 6-phosphate <=> D-Glucose. ATP + D-Glucose <=> ADP + D-Glucose 6-phosphate (R00299, EC 2.7.1.2). Catalysed by glucokinase: BLGT_06750, BLGT_08395.
* D-Glucose 6-phosphate <=> D-Fructose 6-phosphate (R00771, EC 5.3.1.9). Catalysed by glucose-6-phosphate isomerase: BLGT_02180.
* Lactosylceramide <=> Glucosylceramide. Lactosylceramide + H2O <=> Glucosylceramide + D-Galactose (R03355, EC 3.2.1.23). Catalysed by beta-galactosidase: BLGT_04070.
* Cys-Gly <=> Glycine + L-Cysteine. Cys-Gly + H2O <=> L-Cysteine + Glycine (R00899, EC 3.4.11.2). Catalysed by aminopeptidase N: BLGT_02920.
* R-S-Cysteinylglycine <=> S-Substituted L-cysteine. R-S-Cysteinylglycine + H2O <=> S-Substituted L-cysteine + Glycine (R04951, EC 3.4.11.2). Catalysed by aminopeptidase N: BLGT_02920.
* L-Asparagine <=> L-Aspartate. L-Asparagine + H2O <=> L-Aspartate + Ammonia (R00485, EC 3.5.1.1). Catalysed by L-asparaginase / beta-aspartyl-peptidase: BLGT_03175.
* ITP <=> IMP. ITP + H2O <=> IMP + Diphosphate (R00720, EC 3.6.1.66). Catalysed by XTP/dITP diphosphohydrolase: BLGT_02140.
* Ethanol <=> Acetaldehyde. Ethanol + NAD+ <=> Acetaldehyde + NADH + H+ (R00754, EC 1.1.1.1). Catalysed by acetaldehyde dehydrogenase / alcohol dehydrogenase: BLGT_08990.
* D-Ribose <=> D-Ribose 5-phosphate. ATP + D-Ribose <=> ADP + D-Ribose 5-phosphate (R01051, EC 2.7.1.15). Catalysed by ribokinase: BLGT_06270, BLGT_07925, BLGT_07975.
* ADP-ribose <=> D-Ribose 5-phosphate. ADP-ribose + H2O <=> AMP + D-Ribose 5-phosphate (R01054, EC 3.6.1.13, 3.6.1.-). Catalysed by ADP-ribose diphosphatase: BLGT_04025.
* Butanal <=> Butanoyl-CoA. Butanal + CoA + NAD+ <=> Butanoyl-CoA + NADH + H+ (R01172, EC 1.2.1.10). Catalysed by acetaldehyde dehydrogenase / alcohol dehydrogenase: BLGT_08990.
* O-Acetyl-L-homoserine <=> L-Homocysteine. O-Acetyl-L-homoserine + Hydrogen sulfide <=> L-Homocysteine + Acetate (R01287, EC 2.5.1.49). Catalysed by O-acetylhomoserine (thiol)-lyase: BLGT_04365.
* 5-Methylcytosine <=> Thymine. 5-Methylcytosine + H2O <=> Thymine + Ammonia (R01411, EC 3.5.4.1). Catalysed by cytosine/creatinine deaminase: BLGT_07685.
* 1,4-beta-D-Xylan <=> D-Xylose. D-Xylose + 1,4-beta-D-Xylan <=> 1,4-beta-D-Xylan + H2O (R01433, EC 3.2.1.37). Catalysed by xylan 1,4-beta-xylosidase: BLGT_08295, BLGT_08300.
* D-Xylose <=> D-Xylulose (R01432, EC 5.3.1.5). Catalysed by xylose isomerase: BLGT_08330.
* Pyridoxal <=> Pyridoxine. Pyridoxine + NADP+ <=> Pyridoxal + NADPH + H+ (R01708, EC 1.1.1.65). Catalysed by pyridoxine 4-dehydrogenase: BLGT_03840.
* O-Acetyl-L-homoserine <=> L-Homoserine. Acetyl-CoA + L-Homoserine <=> CoA + O-Acetyl-L-homoserine (R01776, EC 2.3.1.31). Catalysed by homoserine O-succinyltransferase/O-acetyltransferase: BLGT_01690.
* O-Acetyl-L-homoserine <=> L-Homocysteine. O-Acetyl-L-homoserine + Thiosulfate + Thioredoxin + H+ <=> L-Homocysteine + Sulfite + Thioredoxin disulfide + Acetate (R02026). Catalysed by cystathionine gamma-synthase: BLGT_03095; O-acetylhomoserine (thiol)-lyase: BLGT_04365.
* Imidazole-4-acetaldehyde <=> Imidazole-4-acetate. Imidazole-4-acetaldehyde + NAD+ + H2O <=> Imidazole-4-acetate + NADH + H+ (R04065, EC 1.2.1.3). Catalysed by aldehyde dehydrogenase (NAD+): BLGT_03340.
* Propane-1,2-diol <=> (S)-Lactaldehyde. Propane-1,2-diol + NAD+ <=> (S)-Lactaldehyde + NADH + H+ (R02257, EC 1.1.1.77). Catalysed by lactaldehyde reductase: BLGT_08485.
* Nicotinamide D-ribonucleotide <=> NAD+. NAD+ + H2O <=> AMP + Nicotinamide D-ribonucleotide (R00103, EC 3.6.1.22). Catalysed by NAD+ diphosphatase: BLGT_02550.
* Nicotinamide D-ribonucleotide <=> NAD+. ATP + Nicotinamide D-ribonucleotide <=> Diphosphate + NAD+ (R00137, EC 2.7.7.18). Catalysed by nicotinate-nucleotide adenylyltransferase: BLGT_03810.
* Nicotinamide D-ribonucleotide <=> Nicotinate D-ribonucleotide. Nicotinamide D-ribonucleotide + H2O <=> Nicotinate D-ribonucleotide + Ammonia (R02322, EC 3.5.1.42). Catalysed by nicotinamide-nucleotide amidase: BLGT_06370.
* (R)-S-Lactoylglutathione <=> Methylglyoxal. (R)-S-Lactoylglutathione <=> Glutathione + Methylglyoxal (R02530, EC 4.4.1.5). Catalysed by lactoylglutathione lyase: BLGT_06765, BLGT_09020.
* beta-D-Fructose 6-phosphate <=> alpha-D-Glucose 6-phosphate. alpha-D-Glucose 6-phosphate <=> beta-D-Fructose 6-phosphate (R02740, EC 5.3.1.9). Catalysed by glucose-6-phosphate isomerase: BLGT_02180.
* 2-Deoxy-D-ribose 5-phosphate <=> Deoxyribose. 2-Deoxy-D-ribose 5-phosphate + ADP <=> Deoxyribose + ATP (R02750, EC 2.7.1.15). Catalysed by ribokinase: BLGT_06270, BLGT_07925, BLGT_07975.
* 3-Oxoacyl-[acyl-carrier protein] <=> (3R)-3-Hydroxyacyl-[acyl-carrier protein]. (3R)-3-Hydroxyacyl-[acyl-carrier protein] + NADP+ <=> 3-Oxoacyl-[acyl-carrier protein] + NADPH + H+ (R02767, EC 1.1.1.100). Catalysed by 3-oxoacyl-[acyl-carrier protein] reductase: BLGT_00925.
* UDP-N-acetylmuramoyl-L-alanine <=> UDP-N-acetylmuramoyl-L-alanyl-D-glutamate. ATP + UDP-N-acetylmuramoyl-L-alanine + D-Glutamate <=> ADP + Orthophosphate + UDP-N-acetylmuramoyl-L-alanyl-D-glutamate (R02783, EC 6.3.2.9). Catalysed by UDP-N-acetylmuramoylalanine--D-glutamate ligase: BLGT_06875.
* UDP-N-acetylmuramoyl-L-alanyl-gamma-D-glutamyl-L-lysine <=> UDPMurNAc(oyl-L-Ala-D-gamma-Glu-L-Lys-D-Ala-D-Ala). ATP + UDP-N-acetylmuramoyl-L-alanyl-gamma-D-glutamyl-L-lysine + D-Alanyl-D-alanine <=> ADP + Orthophosphate + UDPMurNAc(oyl-L-Ala-D-gamma-Glu-L-Lys-D-Ala-D-Ala) (R04573, EC 6.3.2.10). Catalysed by UDP-N-acetylmuramoyl-tripeptide--D-alanyl-D-alanine ligase: BLGT_06885.
* UDPMurNAc(oyl-L-Ala-D-gamma-Glu-L-Lys-D-Ala-D-Ala) <=> MurAc(oyl-L-Ala-D-gamma-Glu-L-Lys-D-Ala-D-Ala)-diphospho-undecaprenol. UDPMurNAc(oyl-L-Ala-D-gamma-Glu-L-Lys-D-Ala-D-Ala) + di-trans,poly-cis-Undecaprenyl phosphate <=> UMP + MurAc(oyl-L-Ala-D-gamma-Glu-L-Lys-D-Ala-D-Ala)-diphospho-undecaprenol (R05629, EC 2.7.8.13). Catalysed by phospho-N-acetylmuramoyl-pentapeptide-transferase: BLGT_06880.
* MurAc(oyl-L-Ala-D-gamma-Glu-L-Lys-D-Ala-D-Ala)-diphospho-undecaprenol <=> Undecaprenyl-diphospho-N-acetylmuramoyl-(N-acetylglucosamine)-L-alanyl-gamma-D-glutamyl-L-lysyl-D-alanyl-D-alanine. MurAc(oyl-L-Ala-D-gamma-Glu-L-Lys-D-Ala-D-Ala)-diphospho-undecaprenol + UDP-N-acetyl-alpha-D-glucosamine <=> Undecaprenyl-diphospho-N-acetylmuramoyl-(N-acetylglucosamine)-L-alanyl-gamma-D-glutamyl-L-lysyl-D-alanyl-D-alanine + UDP (R05662, EC 2.4.1.227). Catalysed by UDP-N-acetylglucosamine--N-acetylmuramyl-(pentapeptide) pyrophosphoryl-undecaprenol N-acetylglucosamine transferase: BLGT_06865.
* Undecaprenyl-diphospho-N-acetylmuramoyl-(N-acetylglucosamine)-L-alanyl-gamma-D-glutamyl-L-lysyl-D-alanyl-D-alanine <=> Undecaprenyl-diphospho-N-acetylmuramoyl-(N-acetylglucosamine)-L-alanyl-D-isoglutaminyl-L-lysyl-D-alanyl-D-alanine. ATP + Undecaprenyl-diphospho-N-acetylmuramoyl-(N-acetylglucosamine)-L-alanyl-gamma-D-glutamyl-L-lysyl-D-alanyl-D-alanine + Ammonia <=> ADP + Orthophosphate + Undecaprenyl-diphospho-N-acetylmuramoyl-(N-acetylglucosamine)-L-alanyl-D-isoglutaminyl-L-lysyl-D-alanyl-D-alanine (R05030, EC 6.3.5.13). Catalysed by lipid II isoglutaminyl synthase (glutamine-hydrolysing): BLGT_01305; lipid II isoglutaminyl synthase (glutamine-hydrolysing): BLGT_01300.
* XTP <=> Xanthosine 5'-phosphate. XTP + H2O <=> Xanthosine 5'-phosphate + Diphosphate (R02720, EC 3.6.1.66). Catalysed by XTP/dITP diphosphohydrolase: BLGT_02140.
* Pantetheine <=> Pantetheine 4'-phosphate. ATP + Pantetheine <=> ADP + Pantetheine 4'-phosphate (R02971, EC 2.7.1.33). Catalysed by type III pantothenate kinase: BLGT_03060.
* 3-Mercaptolactate <=> Mercaptopyruvate. 3-Mercaptolactate + NAD+ <=> Mercaptopyruvate + NADH + H+ (R03104, EC 1.1.1.27). Catalysed by L-lactate dehydrogenase: ldh, BLGT_06945.
* UDP-N-acetylmuramoyl-L-alanine <=> UDP-N-acetylmuramate. ATP + UDP-N-acetylmuramate + L-Alanine <=> ADP + Orthophosphate + UDP-N-acetylmuramoyl-L-alanine (R03193, EC 6.3.2.8). Catalysed by UDP-N-acetylmuramate--alanine ligase: BLGT_06860.
* O-Acetyl-L-homoserine <=> L-Cystathionine. O-Acetyl-L-homoserine + L-Cysteine <=> L-Cystathionine + Acetate (R03217, EC 2.5.1.48). Catalysed by cystathionine gamma-synthase: BLGT_03095.
* 4-Trimethylammoniobutanal <=> 4-Trimethylammoniobutanoate. 4-Trimethylammoniobutanal + NAD+ + H2O <=> 4-Trimethylammoniobutanoate + NADH + H+ (R03283, EC 1.2.1.3). Catalysed by aldehyde dehydrogenase (NAD+): BLGT_03340.
* Carbamate <=> Carbamoyl phosphate. ATP + Carbamate <=> ADP + Carbamoyl phosphate (R01395, EC 6.3.5.5). Catalysed by carbamoyl-phosphate synthase large subunit: BLGT_07380; carbamoyl-phosphate synthase small subunit: BLGT_07385.
* L-Selenocysteine <=> L-Alanine + Hydrogen selenide. L-Selenocysteine + Reduced acceptor <=> Hydrogen selenide + L-Alanine + Acceptor (R03599, EC 4.4.1.16). Catalysed by cysteine desulfurase / selenocysteine lyase: BLGT_04735.
* Glutaminyl-tRNA <=> L-Glutamyl-tRNA(Gln). Glutaminyl-tRNA + L-Glutamate + Orthophosphate + ADP <=> L-Glutamyl-tRNA(Gln) + L-Glutamine + ATP + H2O (R03905, EC 6.3.5.7). Catalysed by aspartyl-tRNA(Asn)/glutamyl-tRNA(Gln) amidotransferase subunit A: BLGT_01445; aspartyl-tRNA(Asn)/glutamyl-tRNA(Gln) amidotransferase subunit B: BLGT_01450; aspartyl-tRNA(Asn)/glutamyl-tRNA(Gln) amidotransferase subunit C: BLGT_01440.
* alpha-D-Galactosyl-(1->4)-beta-D-galactosyl-(1->4)-beta-D-glucosyl-(1<->1)-ceramide <=> Lactosylceramide. alpha-D-Galactosyl-(1->4)-beta-D-galactosyl-(1->4)-beta-D-glucosyl-(1<->1)-ceramide + H2O <=> D-Galactose + Lactosylceramide (R03618, EC 3.2.1.22). Catalysed by alpha-galactosidase: BLGT_00055.
* 5-Hydroxyindoleacetaldehyde <=> 5-Hydroxyindoleacetate. 5-Hydroxyindoleacetaldehyde + NAD+ + H2O <=> 5-Hydroxyindoleacetate + H+ + NADH (R04903, EC 1.2.1.3). Catalysed by aldehyde dehydrogenase (NAD+): BLGT_03340.
* L-Selenocysteine <=> L-Selenocystathionine. O-Phosphorylhomoserine + L-Selenocysteine <=> L-Selenocystathionine + Orthophosphate (R04944, EC 2.5.1.48). Catalysed by cystathionine gamma-synthase: BLGT_03095.
* L-Selenocystathionine <=> Selenohomocysteine. L-Selenocystathionine + H2O <=> Selenohomocysteine + Ammonia + Pyruvate (R04941, EC 4.4.1.13). Catalysed by cysteine-S-conjugate beta-lyase: BLGT_07330; cysteine-S-conjugate beta-lyase: BLGT_07900, BLGT_09505.
* Selenohomocysteine <=> L-Selenomethionine. Selenohomocysteine + 5-Methyltetrahydropteroyltri-L-glutamate <=> L-Selenomethionine + Tetrahydropteroyltri-L-glutamate (R09365, EC 2.1.1.14). Catalysed by 5-methyltetrahydropteroyltriglutamate--homocysteine methyltransferase: BLGT_05060.
* L-Selenomethionine <=> Selenomethionyl-tRNA(Met). ATP + L-Selenomethionine + tRNA(Met) <=> AMP + Diphosphate + Selenomethionyl-tRNA(Met) (R04773, EC 6.1.1.10). Catalysed by methionyl-tRNA synthetase: BLGT_09810.
* L-Selenocysteine <=> L-Selenocystathionine. O-Succinyl-L-homoserine + L-Selenocysteine <=> L-Selenocystathionine + Succinate (R04946, EC 2.5.1.48). Catalysed by cystathionine gamma-synthase: BLGT_03095.
* trans-3-Chloroacrylic acid <=> trans-3-Chloroallyl aldehyde. trans-3-Chloroallyl aldehyde + H2O <=> trans-3-Chloroacrylic acid + 2 H+ (R05237, EC 1.2.1.3). Catalysed by aldehyde dehydrogenase (NAD+): BLGT_03340.
* trans-3-Chloroallyl aldehyde <=> trans-3-Chloro-2-propene-1-ol. trans-3-Chloro-2-propene-1-ol + NAD+ <=> trans-3-Chloroallyl aldehyde + NADH + H+ (R05233, EC 1.1.1.1). Catalysed by acetaldehyde dehydrogenase / alcohol dehydrogenase: BLGT_08990.
* cis-3-Chloroacrylic acid <=> cis-3-Chloroallyl aldehyde. cis-3-Chloroallyl aldehyde + H2O <=> cis-3-Chloroacrylic acid + 2 H+ (R05238, EC 1.2.1.3). Catalysed by aldehyde dehydrogenase (NAD+): BLGT_03340.
* cis-3-Chloroallyl aldehyde <=> cis-3-Chloro-2-propene-1-ol. cis-3-Chloro-2-propene-1-ol + NAD+ <=> cis-3-Chloroallyl aldehyde + NADH + H+ (R05234, EC 1.1.1.1). Catalysed by acetaldehyde dehydrogenase / alcohol dehydrogenase: BLGT_08990.
* Chloroacetic acid <=> Chloroacetaldehyde. Chloroacetaldehyde + NAD+ + H2O <=> Chloroacetic acid + NADH + H+ (R05286, EC 1.2.1.3). Catalysed by aldehyde dehydrogenase (NAD+): BLGT_03340.
* L-Allothreonine <=> Glycine. L-Allothreonine <=> Glycine + Acetaldehyde (R06171, EC 4.1.2.48). Catalysed by threonine aldolase: BLGT_03455.
* (R)-Lipoate <=> Lipoyl-AMP. ATP + (R)-Lipoate <=> Diphosphate + Lipoyl-AMP (R07770, EC 6.3.1.20). Catalysed by lipoate---protein ligase: BLGT_02575.
* Linamarin <=> Acetone cyanohydrin. Linamarin + H2O <=> Acetone cyanohydrin + beta-D-Glucose (R10040, EC 3.2.1.21). Catalysed by beta-glucosidase: BLGT_07995, BLGT_08015.
* (S)-2-Aminobutanoate <=> 2-Oxobutanoate. (S)-2-Aminobutanoate + 2-Oxoglutarate <=> 2-Oxobutanoate + L-Glutamate (R10991, EC 2.6.1.42). Catalysed by branched-chain amino acid aminotransferase: BLGT_04825.
* (S)-2-Aminobutanoate <=> gamma-L-Glutamyl-L-2-aminobutyrate. ATP + L-Glutamate + (S)-2-Aminobutanoate <=> ADP + Orthophosphate + gamma-L-Glutamyl-L-2-aminobutyrate (R10993, EC 6.3.2.2). Catalysed by glutamate---cysteine ligase: BLGT_08025.
* (R)-Lipoate <=> Enzyme N6-(lipoyl)lysine. ATP + (R)-Lipoate + [Lipoyl-carrier protein]-L-lysine <=> Protein N6-(lipoyl)lysine + AMP + Diphosphate (R11143, EC 6.3.1.20). Catalysed by lipoate---protein ligase: BLGT_02575.
* Isomaltose <=> D-Glucose. Isomaltose + H2O <=> alpha-D-Glucose + D-Glucose (R01718, EC 3.2.1.10). Catalysed by oligo-1,6-glucosidase: BLGT_00025, BLGT_09090.
* (R)-Lipoate <=> Lipoylprotein. ATP + (R)-Lipoate + Glycine cleavage system H <=> Lipoylprotein + AMP + Diphosphate (R12433, EC 6.3.1.20). Catalysed by lipoate---protein ligase: BLGT_02575.
* Dihydrolipoate <=> Dihydrolipoyl-AMP. ATP + Dihydrolipoate <=> Dihydrolipoyl-AMP + Diphosphate (R12434). Catalysed by lipoate---protein ligase: BLGT_02575.
* Daidzin <=> Daidzein. Daidzin + H2O <=> Daidzein + beta-D-Glucose (R13051, EC 3.2.1.21). Catalysed by beta-glucosidase: BLGT_07995, BLGT_08015.

Other genes on the map:
* BLGT_01715: F0F1 ATP synthase subunit alpha [K02111; EC 7.1.2.2, 7.2.2.1]
* BLGT_01725: ATP synthase subunit beta [K02112; EC 7.1.2.2, 7.2.2.1]
* atpC (BLGT_01730): F-type H+-transporting ATPase subunit epsilon [K02114]
* BLGT_06740: glucosamine-6-phosphate deaminase [K02564; EC 3.5.99.6]
* BLGT_06895: cell division protein [K03587; EC 3.4.16.4]
* BLGT_08455: D-alanyl-D-alanine carboxypeptidase [K07259; EC 3.4.16.4, 3.4.21.-]
* BLGT_06790: N-acyl-D-glucosamine 2-epimerase [K18479; EC 5.3.1.31]

Modules complete in this genome:
* Valine/isoleucine biosynthesis, pyruvate => valine / 2-oxobutanoate => isoleucine (M00019)
* Serine biosynthesis, glycerate-3P => serine (M00020)
* Ornithine biosynthesis, glutamate => ornithine (M00028)
* Methionine degradation (M00035)
* De novo purine biosynthesis, PRPP + glutamine => IMP (M00048)
* De novo pyrimidine biosynthesis, glutamine (+ PRPP) => UMP (M00051)
* beta-Oxidation, acyl-CoA synthesis (M00086)
* C1-unit interconversion, prokaryotes (M00140)
* Citrate cycle, first carbon oxidation, oxaloacetate => 2-oxoglutarate (M00010)
* Glycolysis, core module involving three-carbon compounds (M00002)
* Pentose phosphate pathway (Pentose phosphate cycle) (M00004)
* PRPP biosynthesis, ribose-5P => PRPP (M00005)
* Pentose phosphate pathway, oxidative phase, glucose-6P => ribulose-5P (M00006)
* Pentose phosphate pathway, non-oxidative phase, fructose-6P => ribose-5P (M00007)
* Proline biosynthesis, glutamate => proline (M00015)
* Lysine biosynthesis, succinyl-DAP pathway, aspartate => lysine (M00016)
* Methionine biosynthesis, aspartate => homoserine => methionine (M00017)
* Threonine biosynthesis, aspartate => homoserine => threonine (M00018)
* UDP-Glc biosynthesis, Glc => UDP-Glc (M00549)
* Galactose degradation, Leloir pathway, galactose => alpha-D-glucose-1P (M00632)
* UDP-Gal biosynthesis, Gal => UDP-Gal (M00554)
* Isoleucine biosynthesis, threonine => 2-oxobutanoate => isoleucine (M00570)
* F-type ATPase, prokaryotes and chloroplasts (M00157)
* Phosphate acetyltransferase-acetate kinase pathway, acetyl-CoA => acetate (M00579)
* Leucine biosynthesis, 2-oxoisovalerate => 2-oxoisocaproate (M00432)
* Fatty acid biosynthesis, elongation (M00083)
* Arginine biosynthesis, ornithine => arginine (M00844)
* UDP-GlcNAc biosynthesis, prokaryotes, Fru-6P => UDP-GlcNAc (M00909)
* Pyridoxal phosphate biosynthesis, R5P + glyceraldehyde-3P + glutamine => pyridoxal-P (M00916)
* UDP-MurNAc biosynthesis, Fru-6P => UDP-MurNAc (M00995)
* UDP-Galf biosynthesis, UDP-Glc => UDP-Galf (M01004)

Related pathways:
* Glycolysis / Gluconeogenesis; Citrate cycle (TCA cycle); Pentose phosphate pathway; Pentose and glucuronate interconversions; Fructose and mannose metabolism; Galactose metabolism; Ascorbate and aldarate metabolism; Fatty acid biosynthesis; Fatty acid degradation; Secondary bile acid biosynthesis; Oxidative phosphorylation; Arginine biosynthesis; Purine metabolism; Pyrimidine metabolism; Alanine, aspartate and glutamate metabolism; Glycine, serine and threonine metabolism; Monobactam biosynthesis; Cysteine and methionine metabolism; Valine, leucine and isoleucine degradation; Valine, leucine and isoleucine biosynthesis; Lysine biosynthesis; Lysine degradation; Arginine and proline metabolism; Carbapenem biosynthesis; Histidine metabolism; Tyrosine metabolism; Phenylalanine metabolism; Tryptophan metabolism; Phenylalanine, tyrosine and tryptophan biosynthesis; Novobiocin biosynthesis; beta-Alanine metabolism; Taurine and hypotaurine metabolism; Selenocompound metabolism; Cyanoamino acid metabolism; D-Amino acid metabolism; Glutathione metabolism; Starch and sucrose metabolism; Other glycan degradation; Amino sugar and nucleotide sugar metabolism; Streptomycin biosynthesis; O-Antigen nucleotide sugar biosynthesis; O-Antigen repeat unit biosynthesis; Exopolysaccharide biosynthesis; Peptidoglycan biosynthesis; Teichoic acid biosynthesis; Glycerolipid metabolism; Inositol phosphate metabolism; Glycerophospholipid metabolism; Sphingolipid metabolism; Pyruvate metabolism; Chloroalkane and chloroalkene degradation; Naphthalene degradation; Glyoxylate and dicarboxylate metabolism; Propanoate metabolism; Butanoate metabolism; C5-Branched dibasic acid metabolism; One carbon pool by folate; Methane metabolism; Thiamine metabolism; Riboflavin metabolism; Vitamin B6 metabolism; Nicotinate and nicotinamide metabolism; Pantothenate and CoA biosynthesis; Biotin metabolism; Lipoic acid metabolism; Folate biosynthesis; Terpenoid backbone biosynthesis; Nitrogen metabolism; Sulfur metabolism; Degradation of flavonoids; Biosynthesis of various plant secondary metabolites
